One subsystem of Path2Models BMID000000141144, a genome-scale metabolic model of Pseudomonas fluorescens (strain Pf0-1): 23 reactions and 39 genes.
The model assigns no subsystems; reactions are grouped by the KEGG pathway of their KEGG reaction, so a group may be only a fragment of its pathway. Arrows are two-way because the pipeline did not curate directions.

- H(+) + uracil + NADPH <=> NADP(+) + 5,6-dihydrouracil in the intracellular. 5,6-Dihydrouracil:NADP+ oxidoreductase (EC 1.3.1.1, 1.3.1.2), encoded by Pfl01_3443 or MetaCyc_GJBD_3491_MONOMER.
- H2O + 5,6-dihydrouracil <=> H(+) + N-carbamoyl-beta-alaninate in the intracellular. 5,6-Dihydrouracil amidohydrolase (EC 3.5.2.2), encoded by Pfl01_3441 or MetaCyc_GJBD_3489_MONOMER.
- 2 H(+) + H2O + N-carbamoyl-beta-alaninate <=> CO(2) + beta-alanine zwitterion + NH4(+) in the intracellular. N-Carbamoyl-beta-alanine amidohydrolase (EC 3.5.1.6), encoded by MetaCyc_GJBD_2416_MONOMER.
- H(+) + diphosphate(3-) + AMP + (R)-pantothenate <=> beta-alanine zwitterion + ATP + (R)-pantoate in the intracellular. (R)-Pantoate:beta-alanine ligase (AMP-forming) (EC 6.3.2.1), encoded by Pfl01_4812 or MetaCyc_GJBD_4887_MONOMER.
- H2O + (R)-pantothenate <=> beta-alanine zwitterion + (R)-pantoate in the intracellular. Pantothenate amidohydrolase (EC 3.5.1.22), encoded by Pfl01_4812.
- H(+) + NADPH + 2-dehydropantoate <=> NADP(+) + (R)-pantoate in the intracellular. (R)-Pantoate:NADP+ 2-oxidoreductase (EC 1.1.1.169), encoded by Pfl01_4006 or Pfl01_4422 or MetaCyc_GJBD_4060_MONOMER or MetaCyc_GJBD_4488_MONOMER.
- H(+) + 2-acetyllactate + NADPH <=> NADP(+) + 2,3-dihydroxy-3-methylbutanoate in the intracellular. 2,3-Dihydroxy-3-methylbutanoate:NADP+ oxidoreductase (isomerizing) (EC 1.1.1.86), encoded by Pfl01_4786 or MetaCyc_GJBD_4861_MONOMER.
- 2,3-dihydroxy-3-methylbutanoate <=> H2O + 3-methyl-2-oxobutanoate in the intracellular. 2,3-Dihydroxy-3-methylbutanoate hydro-lyase (EC 4.2.1.9), encoded by Pfl01_3227 or Pfl01_5358 or MetaCyc_GJBD_5447_MONOMER.
- 3-methyl-2-oxobutanoate + L-glutamate <=> L-valine zwitterion + 2-oxoglutarate in the intracellular. L-Valine:2-oxoglutarate aminotransferase (EC 2.6.1.42, 2.6.1.6), encoded by Pfl01_3467 or Pfl01_0915 or Pfl01_3983 or MetaCyc_GJBD_3515_MONOMER.
- (6R)-5,10-methylenetetrahydrofolate + H2O + 3-methyl-2-oxobutanoate <=> (6S)-5,6,7,8-tetrahydrofolate + 2-dehydropantoate in the intracellular. 5,10-Methylenetetrahydrofolate:3-methyl-2-oxobutanoate hydroxymethyltransferase (EC 2.1.2.11), encoded by Pfl01_4811 or MetaCyc_GJBD_4886_MONOMER.
- H(+) + 2 pyruvate <=> CO(2) + 2-acetyllactate in the intracellular. pyruvate:pyruvate acetaldehydetransferase (decarboxylating) (EC 2.2.1.6, 4.1.3.18), encoded by Pfl01_4471 or Pfl01_4787 or Pfl01_4788 or MetaCyc_GJBD_4862_MONOMER or MetaCyc_GJBD_4863_MONOMER.
- H(+) + N-[(R)-4-phosphonatopantothenoyl]-L-cysteinate <=> CO(2) + D-pantetheine 4'-phosphate in the intracellular. N-[(R)-4'-Phosphopantothenoyl]-L-cysteine carboxy-lyase (EC 4.1.1.36), encoded by Pfl01_5540 or MetaCyc_GJBD_5628_MONOMER.
- H(+) + D-pantetheine 4'-phosphate + ADP <=> pantetheine + ATP in the intracellular. ATP:pantothenate 4'-phosphotransferase (EC 2.7.1.33, 2.7.1.34), encoded by Pfl01_5095.
- H(+) + ATP + D-pantetheine 4'-phosphate <=> diphosphate(3-) + 3'-dephospho-CoA(2-) in the intracellular. ATP:pantetheine-4'-phosphate adenylyltransferase (EC 2.7.7.3), encoded by Pfl01_5348 or MetaCyc_GJBD_5437_MONOMER.
- H(+) + CoA + ADP <=> ATP + 3'-dephospho-CoA(2-) in the intracellular. ATP:dephospho-CoA 3'-phosphotransferase (EC 2.7.1.24), encoded by Pfl01_4823 or MetaCyc_GJBD_4898_MONOMER.
- H2O + 3'-dephospho-CoA(2-) <=> 2 H(+) + AMP + D-pantetheine 4'-phosphate in the intracellular. Dephospho-CoA nucleotidohydrolase (EC 3.6.1.9), encoded by Pfl01_5348.
- H2O + holo-[acyl-carrier protein] <=> apo-[acyl-carrier protein] + D-pantetheine 4'-phosphate in the intracellular. [Acyl-carrier-protein] 4'-pantetheine-phosphohydrolase (EC 3.1.4.14), encoded by MetaCyc_GJBD_579_MONOMER or MetaCyc_GJBD_1455_MONOMER or MetaCyc_GJBD_2652_MONOMER.
- CoA + apo-[acyl-carrier protein] <=> adenosine 3',5'-bisphosphate + holo-[acyl-carrier protein] in the intracellular. CoA:apo-[acyl-carrier-protein] pantetheinephosphotransferase (EC 2.7.8.-, 2.7.8.7), encoded by MetaCyc_GJBD_4303_MONOMER.
- H(+) + diphosphate(3-) + AMP + N-[(R)-4-phosphonatopantothenoyl]-L-cysteinate <=> ATP + (R)-4'-phosphopantothenate + L-cysteine zwitterion in the intracellular. (R)-4'-Phosphopantothenate:L-cysteine ligase (EC 6.3.2.5), encoded by Pfl01_5540.
- (R)-4'-phosphopantothenate + L-cysteine zwitterion + CTP(3-) <=> H(+) + diphosphate(3-) + CMP + N-[(R)-4-phosphonatopantothenoyl]-L-cysteinate in the intracellular. (R)-4'-Phosphopantothenate:L-cysteine ligase (EC 6.3.2.5), encoded by Pfl01_5540 or MetaCyc_GJBD_5628_MONOMER.
- H(+) + N-[(R)-4-phosphonatopantothenoyl]-L-cysteinate + ADP <=> ATP + N-[(R)-pantothenoyl]-L-cysteinate in the intracellular. ATP:pantothenate 4'-phosphotransferase (EC 2.7.1.33), encoded by Pfl01_5095.
- H(+) + (R)-4'-phosphopantothenate + ADP <=> ATP + (R)-pantothenate in the intracellular. ATP:pantothenate 4'-phosphotransferase (EC 2.7.1.33), encoded by Pfl01_5095 or MetaCyc_GJBD_5178_MONOMER.
- H(+) + NADH(2-) + uracil <=> 5,6-dihydrouracil + NAD(+) in the intracellular. 5,6-Dihydrouracil:NAD+ oxidoreductase (EC 1.3.1.1), encoded by Pfl01_3443 or MetaCyc_GJBD_3491_MONOMER.

Subsystem: Pantothenate and CoA biosynthesis